Glutathione metabolism in Enterococcus faecalis Merz96
Subsystem of AGORA2 Enterococcus faecalis Merz96, a genome-scale metabolic model of Enterococcus faecalis Merz96, version 2.01. It holds 6 reactions and 8 genes.

1. Alanyl Aminopeptidase (Cys-Gly), EC 3.4.11.1, 3.4.11.2, 3.4.11.23, 3.4.13.-, 3.4.13.18
   L-cysteinylglycine + H2O → L-cysteine + Glycine  (cytosol)
   Genes: EFGG_RS15960 or EFGG_RS09680
   Rhea 28786; KEGG R00899; MetaNetX MNXR95828

2. Gamma-Glutamylcysteine Synthetase, EC 6.3.2.2
   ATP + L-cysteine + L-glutamate → ADP + gamma-L-Glutamyl-L-cysteine + H+ + phosphate  (cytosol)
   Genes: EFGG_RS11055
   Rhea 13288; KEGG R00894; MetaNetX MNXR100074

3. Glutathione Synthetase, EC 6.3.2.3
   ATP + gamma-L-Glutamyl-L-cysteine + Glycine → ADP + Reduced glutathione + H+ + phosphate  (cytosol)
   Genes: EFGG_RS11055
   Rhea 13560; KEGG R00497; MetaNetX MNXR100450

4. glutathione:NADP+ oxidoreductase (CoA-acylating)
   CoA + Reduced glutathione + NADP+ ⇌ CoA-glutathione + NADPH  (cytosol)
   Genes: WP_002368360.1 or EFGG_RS10620

5. glutathione disulfide reductase, EC 1.8.1.7
   2 Reduced glutathione + NADP+ ⇌ Oxidized glutathione + H+ + NADPH  (cytosol)
   Genes: EFGG_RS11790
   MetaNetX MNXR2826

6. trypanothione:hydroperoxide oxidoreductase
   N1,N8-Bis(glutathionyl)spermidine + Hydroperoxide ⇌ H2O + ROH + Trypanothione disulfide  (cytosol)
   Genes: WP_002386234.1 or WP_002356396.1

Genes: EFGG_RS15960, EFGG_RS09680, WP_002368360.1, EFGG_RS10620, EFGG_RS11055, EFGG_RS11790, WP_002386234.1, WP_002356396.1